Glyoxylate and dicarboxylate metabolism in Methylocystis bryophila
Subsystem of mbry_add_c0_from_modelseed (xinlia/BuildGEM), a genome-scale metabolic model of Methylocystis bryophila. It holds 17 reactions and 33 genes.
The model file names no subsystems; reactions are grouped by the subsystem or pathway that their identifiers have in BiGG, VMH, KEGG or MetaCyc, so a group may be only a fragment of its pathway.

- Oxalate + ATP + CoA => Oxalyl-CoA + PPi + AMP + H+ in the cytosol. Oxalate:CoA ligase (AMP-forming) (EC 6.2.1.8), encoded by B1812_21110.
- H+ + Oxalate => Formate + CO2 in the cytosol. Oxalate carboxy-lyase (EC 4.1.1.2), encoded by B1812_07745 or B1812_21095 or B1812_21100.
- NAD + Formate <=> NADH + CO2 in the cytosol. Formate:NAD+ oxidoreductase (EC 1.17.1.9, 1.2.1.2), encoded by B1812_11270 or B1812_11280 or B1812_20170 or B1812_20175 or B1812_20185 or B1812_20190 or B1812_20195.
- ATP + CoA + L-Malate => ADP + Phosphate + Malyl-CoA in the cytosol. (S)-Malate:CoA ligase (ADP-forming) (EC 6.2.1.9), encoded by B1812_17525 or B1812_17530.
- Malyl-CoA <=> Acetyl-CoA + Glyoxalate in the cytosol. (3S)-3-carboxy-3-hydroxypropanoyl-CoA glyoxylate-lyase (acetyl-CoA-forming) (EC 4.1.3.24), encoded by B1812_00060 or B1812_17545.
- NAD + Glycolate <=> NADH + Glyoxalate + H+ in the cytosol. Glycolate:NAD+ oxidoreductase (EC 1.1.1.26, 1.1.1.29, 1.1.99.14), encoded by B1812_12520.
- Glyoxalate + Propionyl-CoA => L-erythro-3-Methylmalyl-CoA in the cytosol. L-erythro-3-Methylmalyl-CoA glyoxylate-lyase (propanoyl-CoA-forming) (EC 4.1.3.24), encoded by B1812_00060 or B1812_17545.
- L-erythro-3-Methylmalyl-CoA => H2O + Mesaconyl-CoA in the cytosol. rxn03440 (EC 4.2.1.148), encoded by B1812_00605.
- 2-Phosphoglycolate + H2O => Phosphate + Glycolate in the cytosol. 2-Phosphoglycolate phosphohydrolase (EC 3.1.3.18), encoded by B1812_12075 or B1812_13350.
- Glycolate + A => Glyoxalate + AH2 in the cytosol. Glycolate:(acceptor) 2-oxidoreductase (EC 1.1.99.14), encoded by B1812_02120 or B1812_02125 or B1812_02130.
- NADP + (R)-3-Hydroxybutanoyl-CoA => NADPH + H+ + Acetoacetyl-CoA in the cytosol. (R)-3-Hydroxybutanoyl-CoA:NADP+ oxidoreductase (EC 1.1.1.36), encoded by B1812_02630.
- (R)-3-Hydroxybutanoyl-CoA => H2O + Crotonyl-CoA in the cytosol. (3R)-3-Hydroxybutanoyl-CoA hydro-lyase (EC 4.2.1.55), encoded by B1812_16275.
- Ethylmalonyl-CoA + NADP => NADPH + CO2 + Crotonyl-CoA in the cytosol. ethylmalonyl-CoA:NADP+ oxidoreductase (decarboxylating) (EC 1.3.1.85), encoded by B1812_02315.
- NAD + Glycine + Tetrahydrofolate => NADH + CO2 + NH3 + 5-10-Methylenetetrahydrofolate in the cytosol. glycine synthase (EC 1.4.4.2, 1.8.1.4, 2.1.2.10), encoded by B1812_02900 or B1812_02905 or B1812_02910 or B1812_15670 or B1812_17770.
- Ethylmalonyl-CoA => (2R)-ethylmalonyl-CoA in the cytosol. (2S)-ethylmalonyl-CoA epimerase (EC 5.1.99.1), encoded by B1812_01100.
- (2R)-ethylmalonyl-CoA => (2S)-Methylsuccinyl-CoA in the cytosol. (2R)-ethylmalonyl-CoA CoA-carbonylmutase (EC 5.4.99.63), encoded by B1812_17295.
- A + (2S)-Methylsuccinyl-CoA => Mesaconyl-CoA + AH2 in the cytosol. methylsuccinyl-CoA:acceptor 2,3-oxidoreductase, encoded by B1812_14845.

Genes: B1812_02120, B1812_02125, B1812_02130, B1812_12520, B1812_21110, B1812_07745, B1812_21095, B1812_21100, B1812_11270, B1812_11280, B1812_20170, B1812_20175, B1812_20185, B1812_20190, B1812_20195, B1812_00060, B1812_17545, B1812_17525, B1812_17530, B1812_12075, B1812_13350, B1812_02630, B1812_16275, B1812_02315, B1812_17295, B1812_14845, B1812_00605, B1812_02900, B1812_02905, B1812_02910, B1812_15670, B1812_17770, B1812_01100